EMBL GEMs Actinomyces israelii DSM 43320: Pyruvate metabolism
Organism: Actinomyces israelii DSM 43320
8 reactions and 9 genes.
The model file names no subsystems; reactions are grouped by the subsystem or pathway that their identifiers have in BiGG, VMH, KEGG or MetaCyc, so a group may be only a fragment of its pathway.

reaction | equation | compartment | EC | gene rule | PMID
Acetate kinase | Acetate + ATP <-> Acetyl phosphate + ADP | cytosol | 2.7.2.15 | WP_043560524.1 or WP_084682461.1 | -
Phosphotransacetylase | Acetyl-CoA + Phosphate <-> Acetyl phosphate + CoA | cytosol | 2.3.1.8 | WP_043560521.1 | -
Alcohol dehydrogenase (ethanol) | Ethanol + NAD+ <-> Acetaldehyde + H+ + NADH | cytosol | 1.1.1.71 | WP_043560469.1 | -
Aldose reductase (acetol) | Acetol + H+ + NADPH -> (S)-Propane-1,2-diol + NADP+ | cytosol | - | - | -
D-Lactaldehyde NAD+ oxidoreductase (glutathione-formylating) | Reduced glutathione + D-Lactaldehyde + NAD+ <-> H+ + (R)-S-Lactoylglutathione + NADH | cytosol | - | WP_043560469.1 | -
Oxaloacetate decarboxylase | H+ + Oxaloacetate -> CO2 + Pyruvate | cytosol | 4.1.1.3 | WP_052374530.1 | -
Pyruvate formate lyase | CoA + Pyruvate -> Acetyl-CoA + Formate | cytosol | 2.3.1.54 | WP_043561969.1 or (WP_043561965.1 and WP_043561969.1) or (WP_043564839.1 and WP_084682694.1) | -
Pyruvate decarboxylase | H+ + Pyruvate -> Acetaldehyde + CO2 | cytosol | 4.1.1.1 | WP_043560469.1 | -

Genes: WP_043560524.1, WP_084682461.1, WP_043560469.1, WP_052374530.1, WP_043561969.1, WP_043561965.1, WP_043564839.1, WP_084682694.1, WP_043560521.1